One subsystem of Path2Models BMID000000142708, a genome-scale metabolic model of Oligotropha carboxidovorans (strain ATCC 49405 / DSM 1227 / OM5): 18 reactions and 37 genes.
The model assigns no subsystems; reactions are grouped by the KEGG pathway of their KEGG reaction, so a group may be only a fragment of its pathway. Arrows are two-way because the pipeline did not curate directions.

reaction | equation | compartment | EC | gene rule | PMID
D-glucose-6-phosphate:NADP+ 1-oxidoreductase | H(+) + 6-O-phosphono-D-glucono-1,5-lactone + NADPH <-> NADP(+) + beta-D-glucose 6-phosphate(2-) | intracellular | 1.1.1.49 | OCA5_c28930 or MetaCyc_GJPZ_2892_MONOMER | -
6-phospho-D-gluconate:NADP+ 2-oxidoreductase (decarboxylating) | CO(2) + D-ribulose 5-phosphate(2-) + NADPH <-> 6-phosphonatooxy-D-gluconate + NADP(+) | intracellular | 1.1.1.-, 1.1.1.44 | OCA5_c28920 or MetaCyc_GJPZ_2891_MONOMER | -
Isocitrate:NADP+ oxidoreductase (decarboxylating) | CO(2) + 2-oxoglutarate + NADPH <-> NADP(+) + isocitrate(3-) | intracellular | 1.1.1.42 | OCA5_c25440 | -
glutathione:NADP+ oxidoreductase | H(+) + glutathione disulfide(2-) + NADPH <-> NADP(+) + 2 glutathione | intracellular | 1.6.4.2, 1.8.1.7 | OCA5_c15330 or MetaCyc_GJPZ_1533_MONOMER | -
gamma-L-glutamyl-L-cysteine:glycine ligase (ADP-forming) | H(+) + glutathione + ADP + phosphate <-> glycine + ATP + L-gamma-glutamyl-L-cysteinate(1-) | intracellular | 6.3.2.3 | OCA5_c01240 or MetaCyc_GJPZ_124_MONOMER | -
L-glutamate:L-cysteine gamma-ligase (ADP-forming) | H(+) + L-gamma-glutamyl-L-cysteinate(1-) + ADP + phosphate <-> ATP + L-cysteine zwitterion + L-glutamate | intracellular | 6.3.2.2 | OCA5_c32690 or MetaCyc_GJPZ_3267_MONOMER | -
L-cysteinylglycine dipeptidase | H2O + L-cysteinylglycine <-> glycine + L-cysteine zwitterion | intracellular | 3.4.11.1, 3.4.11.2, 3.4.11.23, 3.4.13.-, 3.4.13.18, 3.4.13.3 | OCA5_c07050 or OCA5_c16900 or MetaCyc_GJPZ_1426_MONOMER | -
R04951 | H2O + R-S-Cysteinylglycine <-> S-alkyl-L-cysteine + glycine | intracellular | 3.4.11.1, 3.4.11.2, 3.4.11.23, 3.4.13.- | OCA5_c07050 or OCA5_c16900 | -
(5-Glutamyl)-peptide:amino-acid 5-glutamyltransferase | H2O + R-S-Glutathione <-> H(+) + R-S-Cysteinylglycine + L-glutamate | intracellular | 2.3.2.2 | OCA5_c01880 or OCA5_c07600 or OCA5_c11190 or OCA5_c22620 or OCA5_c33200 | -
glutathione gamma-glutamylaminopeptidase | H2O + glutathione <-> L-cysteinylglycine + L-glutamate | intracellular | 2.3.2.2, 3.4.11.4, 3.4.19.13 | OCA5_c01880 or OCA5_c07600 or OCA5_c11190 or OCA5_c22620 or OCA5_c33200 | -
glutathione:L-amino-acid 5-glutamyltransferase | H(+) + an L-amino acid + glutathione <-> 5-L-glutamyl amino acid + L-cysteinylglycine | intracellular | 2.3.2.2 | OCA5_c01880 or OCA5_c07600 or OCA5_c11190 or OCA5_c22620 or OCA5_c33200 or MetaCyc_GJPZ_188_MONOMER or MetaCyc_GJPZ_760_MONOMER or MetaCyc_GJPZ_1119_MONOMER or MetaCyc_GJPZ_2262_MONOMER or MetaCyc_GJPZ_3318_MONOMER | -
(5-L-Glutamyl)-L-amino-acid 5-glutamyltransferase (cyclizing) | H(+) + an L-amino acid + 5-oxo-L-prolinate <-> 5-L-glutamyl amino acid | intracellular | 2.3.2.4 | - | -
5-oxo-L-proline amidohydrolase (ATP-hydrolysing) | 2 H2O + ATP + 5-oxo-L-prolinate <-> H(+) + ADP + L-glutamate + phosphate | intracellular | 3.5.2.9 | - | -
RX:glutathione R-transferase | hexyl group + R-S-Glutathione <-> glutathione + RX | intracellular | 2.5.1.18 | OCA5_c00860 or OCA5_c09280 or OCA5_c09340 or OCA5_c11090 or OCA5_c12670 or OCA5_c12890 or OCA5_c22530 or OCA5_c25690 or OCA5_c25750 | -
L-ornithine carboxy-lyase (putrescine-forming) | H(+) + L-ornithinium(1+) <-> putrescine + CO(2) | intracellular | 4.1.1.17 | OCA5_c30380 or MetaCyc_GJPZ_3036_MONOMER | -
S-adenosylmethioninamine:putrescine 3-aminopropyltransferase | H(+) + spermidine(3+) + 5'-S-methyl-5'-thioadenosine <-> putrescine + S-adenosylmethioninaminium | intracellular | 2.5.1.16 | OCA5_c20050 or MetaCyc_GJPZ_2005_MONOMER | -
S-adenosylmethioninamine:spermidine 3-aminopropyltransferase | H(+) + 5'-S-methyl-5'-thioadenosine + spermine(4+) <-> spermidine(3+) + S-adenosylmethioninaminium | intracellular | 2.5.1.16, 2.5.1.22 | OCA5_c20050 or MetaCyc_GJPZ_2005_MONOMER | -
S-adenosylmethioninamine:cadaverine 3-aminopropyltransferase | H(+) + 5'-S-methyl-5'-thioadenosine + aminopropylcadaverine <-> S-adenosylmethioninaminium + cadaverine | intracellular | 2.5.1.16 | OCA5_c20050 | -

Genes: OCA5_c28920, MetaCyc_GJPZ_2891_MONOMER, OCA5_c28930, MetaCyc_GJPZ_2892_MONOMER, OCA5_c20050, MetaCyc_GJPZ_2005_MONOMER, OCA5_c30380, MetaCyc_GJPZ_3036_MONOMER, OCA5_c01880, OCA5_c07600, OCA5_c11190, OCA5_c22620, OCA5_c33200, OCA5_c25440, OCA5_c01240, MetaCyc_GJPZ_124_MONOMER, OCA5_c32690, MetaCyc_GJPZ_3267_MONOMER, MetaCyc_GJPZ_188_MONOMER, MetaCyc_GJPZ_760_MONOMER, MetaCyc_GJPZ_1119_MONOMER, MetaCyc_GJPZ_2262_MONOMER, MetaCyc_GJPZ_3318_MONOMER, OCA5_c00860, OCA5_c09280, OCA5_c09340, OCA5_c11090, OCA5_c12670, OCA5_c12890, OCA5_c22530, OCA5_c25690, OCA5_c25750, OCA5_c15330, MetaCyc_GJPZ_1533_MONOMER, OCA5_c07050, OCA5_c16900, MetaCyc_GJPZ_1426_MONOMER

Subsystem: Glutathione metabolism